Glycine, serine and threonine metabolism in Gardnerella vaginalis
Subsystem of 2702.338 (emmamglass/Gardnerella_Pangenome), a genome-scale metabolic model of Gardnerella vaginalis. It holds 11 reactions and 12 genes.
The model file names no subsystems; reactions are grouped by the subsystem or pathway that their identifiers have in BiGG, VMH, KEGG or MetaCyc, so a group may be only a fragment of its pathway.
The model names genes by KEGG entries, such as gva:HMPREF0424_0898. These are probably homologs, not this organism's own genes.

reaction | equation | compartment | EC | gene rule | PMID
rxn30983_c: L-O-Phosphoserine phosphohydrolase | phosphoserine + H2O -> Phosphate + L-Serine | cytosol | 3.1.3.3 | gva:HMPREF0424_0898 | -
rxn38130_c: 5,10-Methylenetetrahydrofolate:glycine hydroxymethyltransferase | L-Serine + Tetrahydrofolate <-> Glycine + 5-10-Methylenetetrahydrofolate + H2O | cytosol | 2.1.2.1 | emt:CPZ25_004365 | -
rxn33994_c: Tryptophan Synthase | L-Serine + Indoleglycerol phosphate <-> H2O + L-Tryptophan + Glyceraldehyde3-phosphate | cytosol | 4.2.1.20 | gva:HMPREF0424_1349 | -
rxn32961_c: L-Serine Ammonia-Lyase | L-Serine -> NH3 + Pyruvate | cytosol | 4.2.1.13, 4.3.1.17, 4.3.1.19 | gva:HMPREF0424_0569 | -
rxn38153_c: ATP:L-homoserine O-phosphotransferase | ATP + L-Homoserine -> O-Phospho-L-homoserine + ADP + H+ | cytosol | 2.7.1.39 | gva:HMPREF0424_1230 | -
rxn31088_c: O-Phospho-L-homoserine phospho-lyase (adding water) | H2O + O-Phospho-L-homoserine -> L-Threonine + Phosphate | cytosol | 4.2.3.1, 4.2.99.2 | gva:HMPREF0424_1019 | -
rxn27724_c: Aspartate Kinase | ATP + L-Aspartate <-> ADP + 4-Phospho-L-aspartate | cytosol | 2.7.2.4 | gvg:HMPREF0421_20042 or blo:BL0493 | -
rxn33374_c: Aspartate-Semialdehyde Dehydrogenase | 4-Phospho-L-aspartate + NADPH + H+ <-> L-Aspartate4-semialdehyde + NADP + Phosphate | cytosol | 1.2.1.11 | kci:CKCE_0405 or gva:HMPREF0424_0130 | -
rxn27933_c: Homoserine Dehydrogenase | NAD + L-Homoserine <-> NADH + H+ + L-Aspartate4-semialdehyde | cytosol | 1.1.1.3 | gva:HMPREF0424_1231 | -
rxn27932_c: Homoserine Dehydrogenase | NADP + L-Homoserine <-> NADPH + H+ + L-Aspartate4-semialdehyde | cytosol | 1.1.1.3 | gva:HMPREF0424_1231 | -
rxn01142_c: Creatine amidinohydrolase | Creatine + H2O -> Urea + Sarcosine | cytosol | 3.5.3.3 | bph:Bphy_6284 | -